Path2Models BMID000000142693: Biotin metabolism
Organism: Staphylococcus aureus subsp. aureus LGA251
15 reactions and 10 genes.
The model assigns no subsystems; reactions are grouped by the KEGG pathway of their KEGG reaction, so a group may be only a fragment of its pathway. Arrows are two-way because the pipeline did not curate directions.

- H(+) + AMP + Holo-[carboxylase] ⇌ biotinyl-5'-AMP + Apo-[carboxylase] in the intracellular. Biotinyl-5'-AMP:apo-[carboxylase] ligase (AMP-forming) (EC 6.3.4.10, 6.3.4.11, 6.3.4.15, 6.3.4.9), encoded by SARLGA251_13700.
- H(+) + ATP + biotin ⇌ diphosphate(3-) + biotinyl-5'-AMP in the intracellular. biotin:CoA ligase (AMP-forming) (EC 6.2.1.11, 6.3.4.10, 6.3.4.11, 6.3.4.15, 6.3.4.9), encoded by SARLGA251_13700.
- 2 H(+) + dethiobiotin(1-) + 2 S-adenosyl-L-methionine + 2 e(-) + a sulfur acceptor ⇌ biotin + 2 5'-deoxyadenosine + 2 L-methionine zwitterion in the intracellular. dethiobiotin:sulfur sulfurtransferase (EC 2.8.1.6), encoded by SARLGA251_22070.
- 3 H(+) + dethiobiotin(1-) + ADP + phosphate ⇌ 7,8-diaminononanoate cation + CO(2) + ATP in the intracellular. 7,8-Diaminononanoate:carbon-dioxide cyclo-ligase (EC 6.3.3.3), encoded by SARLGA251_22090.
- H(+) + L-alanine zwitterion + pimeloyl-CoA(5-) ⇌ 8-amino-7-oxononanoic acid zwitterion + CoA + CO(2) in the intracellular. 6-Carboxyhexanoyl-CoA:L-alanine C-carboxyhexanoyltransferase (decarboxylating) (EC 2.3.1.47), encoded by SARLGA251_22060.
- 8-amino-7-oxononanoic acid zwitterion + S-adenosyl-L-methionine ⇌ 7,8-diaminononanoate cation + S-adenosyl-4-methylthio-2-oxobutanoate in the intracellular. S-Adenosyl-L-methionine:8-amino-7-oxononanoate aminotransferase (EC 2.6.1.62), encoded by SARLGA251_22080.
- 8-amino-7-oxononanoic acid zwitterion + CO(2) + holo-[acyl-carrier protein] ⇌ Pimelyl-[acyl-carrier protein] + L-alanine zwitterion in the intracellular. RXN-11484.c (EC 2.3.1.47), encoded by SARLGA251_22060.
- CO(2) + holo-[acyl-carrier protein] + 3-Ketopimeloyl-[acp] methyl ester ⇌ carboxyacetyl-[acyl-carrier protein] + Glutaryl-[acp] methyl ester in the intracellular. glutaryl-[acp]-methyl-ester:malonyl-[acyl-carrier protein] C-acyltransferase (decarboxylating) (EC 2.3.1.179, 2.3.1.41), encoded by SARLGA251_09010.
- H(+) + NADPH + Enoylglutaryl-[acp] methyl ester ⇌ NADP(+) + Glutaryl-[acp] methyl ester in the intracellular. glutaryl-[acp]-methyl-ester:NADP+ oxidoreductase (EC 1.3.1.10), encoded by SARLGA251_09260.
- H(+) + NADPH + 3-Ketoglutaryl-[acp] methyl ester ⇌ NADP(+) + 3-Hydroxyglutaryl-[acp] methyl ester in the intracellular. 3-hydroxyglutaryl-[acp]-methyl-ester:NADP+ oxidoreductase (EC 1.1.1.100), encoded by SARLGA251_11420 or SARLGA251_11910.
- H2O + Enoylglutaryl-[acp] methyl ester ⇌ 3-Hydroxyglutaryl-[acp] methyl ester in the intracellular. 3-hydroxyglutaryl-[acp]-methyl-ester hydro-lyase (EC 4.2.1.59), encoded by SARLGA251_19000.
- H(+) + NADPH + 3-Ketopimeloyl-[acp] methyl ester ⇌ NADP(+) + 3-Hydroxypimeloyl-[acp] methyl ester in the intracellular. 3-hydroxypimeloyl-[acp]-methyl-ester:NADP+ oxidoreductase (EC 1.1.1.100), encoded by SARLGA251_11420 or SARLGA251_11910.
- H2O + Enoylpimeloyl-[acp] methyl ester ⇌ 3-Hydroxypimeloyl-[acp] methyl ester in the intracellular. 3-hydroxypimeloyl-[acp]-methyl-ester hydro-lyase (EC 4.2.1.59), encoded by SARLGA251_19000.
- H(+) + NADPH + Enoylpimeloyl-[acp] methyl ester ⇌ Pimelyl-[acyl-carrier protein] methyl ester + NADP(+) in the intracellular. pimelyl-[acyl-carrier protein]-methyl-ester:NADP+ oxidoreductase (EC 1.3.1.10), encoded by SARLGA251_09260.
- CO(2) + holo-[acyl-carrier protein] + 3-Ketoglutaryl-[acp] methyl ester ⇌ carboxyacetyl-[acyl-carrier protein] + Malonyl-[acp] methyl ester in the intracellular. malonyl-[acyl-carrier protein]-methyl-ester:malonyl-[acyl-carrier protein] C-acyltransferase (EC 2.3.1.179, 2.3.1.41), encoded by SARLGA251_09010.